Aminopropylcadaverine Biosynthesis (SMP0470029)

Organism: Campylobacter jejuni RM1221
Category: Metabolite Pathway / Metabolic
Propagated by homology from SMP0002053

Description
Aminopropylcadaverine, a polyamine, is the final product of aminopropylcadaverine biosynthesis pathway. Polyamines are involved in protein synthesis, DNA and RNA related processes, as well as the facilitation of cell stress resistance and membrane integrity; therefore polyamines are essential for cell growth. In this pathway, L-lysine is produced by lysine biosynthesis, then lysine decarboxylase will convert L-lysine into cadaverine. In the final step, spermidine synthase will catalyze cadaverine and decarboxy-SAM to aminopropylcadaverine as well as 5'-Methylthioadenosine.